Drug metabolism in Salmonella enterica subsp enterica serovar Agona str 23 F 01
Subsystem of AGORA2 Salmonella enterica subsp enterica serovar Agona str 23 F 01, a genome-scale metabolic model of Salmonella enterica subsp enterica serovar Agona str 23 F 01, version 2.01. It holds 11 reactions and 2 genes.

1. 5-aminosalicylic acid acetylation (AC5ASAc)
   5-Aminosalicylic Acid (Mesalamine) + Acetyl-CoA -> N-Acetyl-5-Aminosalicylic Acid + Coenzyme A  (cytosol)
   Genes: 1265639.3.3361_48.peg

2. Chloramphenicol Microbiota nitroreduction, periplasmatic (CAP_NRepp)
   Chloramphenicol [periplasm] + proton [cytosol] + Nicotinamide adenine dinucleotide phosphate - reduced [cytosol] <-> Water [cytosol] + Nicotinamide adenine dinucleotide phosphate [cytosol] + Nitrosochloramphenicol [periplasm]

3. Cytochrome Cbb3 oxidase (Ubiquinol), periplasmatic (CCOuqpp)
   4 proton [cytosol] + 0.5 O2 [cytosol] + Ubiquinol-8 [cytosol] -> Water [cytosol] + 4 proton [periplasm] + Ubiquinone-8 [cytosol]

4. Clonazepam Microbiota nitroreduction, periplasmatic (CZP_NRepp)
   Clonazepam [periplasm] + 3 proton [cytosol] + 3 Nicotinamide adenine dinucleotide phosphate - reduced [cytosol] <-> 7-Aminoclonazepam [periplasm] + 2 Water [cytosol] + 3 Nicotinamide adenine dinucleotide phosphate [cytosol]

5. Cytosine Deaminase (5-Fluorocytosine) (FCSND)
   5-Fluorocytosine + Water + proton -> 5-Fluorouracil + Ammonium  (cytosol)
   Genes: 1265639.3.1043.peg

6. H+/K+ Gastric/Non-Gastric P-ATPase And ABC ATPase, periplasmatic (HKtpp), EC 3.6.3.10, 3.6.3.12
   ATP [cytosol] + Water [cytosol] + potassium [periplasm] -> ADP [cytosol] + proton [periplasm] + potassium [cytosol] + hydrogenphosphate [cytosol]

7. 5-aminosalicylic acid acetylation (ISNZDAc)
   Acetyl-CoA + Isoniazid <-> N-Acetylisoniazid + Coenzyme A  (cytosol)
   Genes: 1265639.3.3361_48.peg

8. Nitrazepam Microbiota nitroreduction, periplasmatic (NZP_NRepp)
   3 proton [periplasm] + 3 Nicotinamide adenine dinucleotide phosphate - reduced [cytosol] + Nitrazepam, Benzalin, Neozepam [periplasm] <-> 7-Amino Nitrozepam [periplasm] + 2 Water [periplasm] + 3 Nicotinamide adenine dinucleotide phosphate [cytosol]

9. Selenate reductase (2-demethylmenaquinone), periplasmatic (SELRdmqpp)
   2-Demethylmenaquinol 8 [cytosol] + selenate [periplasm] -> 2-Demethylmenaquinone 8 [cytosol] + Water [periplasm] + selenite [periplasm]

10. Selenate reductase (Menaquinol), periplasmatic (SELRmqpp)
   Menaquinol 8 [cytosol] + selenate [periplasm] -> Water [periplasm] + Menaquinone 8 [cytosol] + selenite [periplasm]

11. NAD(P) transhydrogenase, periplasmatic (THD2pp), EC 1.6.1.1
   2 proton [periplasm] + Nicotinamide adenine dinucleotide - reduced [cytosol] + Nicotinamide adenine dinucleotide phosphate [cytosol] -> 2 proton [cytosol] + Nicotinamide adenine dinucleotide [cytosol] + Nicotinamide adenine dinucleotide phosphate - reduced [cytosol]